One subsystem of Gut microbiome atlas model msp_0720, a genome-scale metabolic model of [Clostridium] sp. CAG:1024 (metagenomic species pangenome msp_0720): 5 reactions.
The model file names no subsystems; reactions are grouped by the subsystem or pathway that their identifiers have in BiGG, VMH, KEGG or MetaCyc, so a group may be only a fragment of its pathway.

1. ATP:D-glucose 6-phosphotransferase, EC 2.7.1.1, 2.7.1.2
   ATP + D-Glucose → ADP + D-glucose-6-phosphate  (cytosol)

2. myo-Inositol:NAD+ 2-oxidoreductase, EC 1.1.1.18
   NADH + H+ + 2-Inosose → NAD + L-Inositol  (cytosol)

3. 1D-myo-Inositol 3-phosphate phosphahydrolase, EC 3.1.3.25
   H2O + Inositol 3-phosphate → Phosphate + H+ + L-Inositol  (cytosol)

4. dTTP:alpha-D-glucose-1-phosphate thymidylyltransferase, EC 2.7.7.24, 2.7.7.33
   Glucose-1-phosphate + TTP ⇌ PPi + dTDPglucose  (cytosol)

5. dTDP-6-deoxy-L-mannose:NADP+ 4-oxidoreductase, EC 1.1.1.133
   NADPH + H+ + dTDP-4-oxo-L-rhamnose → NADP + dTDP-rhamnose  (cytosol)

Subsystem: Streptomycin biosynthesis